Amino acid metabolism in Yarrowia lipolytica
Subsystem of Genome-scale model of Yarrowia lipolytica W29 (yhong075-sketch/iyali26_gem), a genome-scale metabolic model of Yarrowia lipolytica. It holds 5 reactions.

- 2-oxoglutarate + 5-aminopentanoate <-> L-glutamate + 5-Oxopentanoate in the cytoplasm. 5-aminopentanoate:2-oxoglutarate aminotransferase (EC 2.6.1.48), no gene assigned. Rhea 10212, 10213; KEGG R02274; MetaNetX MNXR95904.
- H2O + Gly-Asp -> L-aspartate + L-glycine in the vacuole. cytosol nonspecific dipeptidase, no gene assigned.
- H2O + Ala-Gly -> L-glycine + L-alanine in the vacuole. cytosol nonspecific dipeptidase, no gene assigned.
- H+_p+1 [cytoplasm] + Gly-Pro [cytoplasm] <-> H+_p+1 [vacuole] + Gly-Pro [vacuole]. Gly-Pro transport via proton antiport, no gene assigned. MetaNetX MNXR02.
- H2O + Gly-Pro -> L-glycine + L-proline in the vacuole. cytosol nonspecific dipeptidase, no gene assigned.